# Nucleotide metabolism - Brucella sp. 2002734562
KEGG pathway bru01232
Organism: Brucella sp. 2002734562 (Prokaryotes > Bacteria > Alphaproteobacteria > Brucella)
Projected from a reference pathway through KEGG orthologs, so not all of it need apply to this organism.
Class: Pathway map

## Deoxyribonucleotide biosynthesis, ADP/GDP/CDP/UDP => dATP/dGTP/dCTP/dUTP (module M00053, complete in this genome)
Step 1: ADP => dADP. dADP + Thioredoxin disulfide + H2O <=> Thioredoxin + ADP (R02017, EC 1.17.4.1). Catalysed by ribonucleoside-diphosphate reductase alpha chain: BFS01_05065, BFS01_14545; ribonucleoside-diphosphate reductase beta chain: BFS01_14540.
Step 2: dADP <=> dATP. ATP + dADP <=> ADP + dATP (R01137, EC 2.7.4.6). Catalysed by nucleoside-diphosphate kinase: BFS01_03390.
Step 3: New starting compound: GDP => dGDP. dGDP + Thioredoxin disulfide + H2O <=> GDP + Thioredoxin (R02019, EC 1.17.4.1). Catalysed by ribonucleoside-diphosphate reductase alpha chain: BFS01_05065, BFS01_14545; ribonucleoside-diphosphate reductase beta chain: BFS01_14540.
Step 4: dGDP <=> dGTP. ATP + dGDP <=> ADP + dGTP (R01857, EC 2.7.4.6). Catalysed by nucleoside-diphosphate kinase: BFS01_03390.
Step 5: New starting compound: CDP => dCDP. dCDP + Thioredoxin disulfide + H2O <=> Thioredoxin + CDP (R02024, EC 1.17.4.1). Catalysed by ribonucleoside-diphosphate reductase alpha chain: BFS01_05065, BFS01_14545; ribonucleoside-diphosphate reductase beta chain: BFS01_14540.
Step 6: dCDP <=> dCTP. ATP + dCDP <=> ADP + dCTP (R02326, EC 2.7.4.6). Catalysed by nucleoside-diphosphate kinase: BFS01_03390.
Step 7: New starting compound: UDP <=> dUDP. dUDP + Thioredoxin disulfide + H2O <=> Thioredoxin + UDP (R02018, EC 1.17.4.1). Catalysed by ribonucleoside-diphosphate reductase alpha chain: BFS01_05065, BFS01_14545; ribonucleoside-diphosphate reductase beta chain: BFS01_14540.
Step 8: dUDP <=> dUTP. ATP + dUDP <=> ADP + dUTP (R02331, EC 2.7.4.6). Catalysed by nucleoside-diphosphate kinase: BFS01_03390.

## Pyrimidine deoxyribonucleotide biosynthesis, UDP => dTTP (module M00938, complete in this genome)
Step 1: UDP <=> dUDP. Reaction R02018 (BFS01_05065, BFS01_14545, BFS01_14540), as in step 7 of module M00053.
Step 2: dUDP <=> dUTP. Reaction R02331 (BFS01_03390), as in step 8 of module M00053.
Step 3: dUTP => dUMP. dUTP + H2O <=> dUMP + Diphosphate (R02100, EC 3.6.1.23). Catalysed by dUTP diphosphatase: BFS01_08055.
Step 4: dUMP => dTMP. dUMP + 5,10-Methylenetetrahydrofolate <=> Dihydrofolate + dTMP (R02101, EC 2.1.1.45). Catalysed by thymidylate synthase: BFS01_06740.
Step 5: dTMP => dTDP. ATP + dTMP <=> ADP + dTDP (R02094, EC 2.7.4.9). Catalysed by dTMP kinase: BFS01_04825.
Step 6: dTDP <=> dTTP. ATP + dTDP <=> ADP + dTTP (R02093, EC 2.7.4.6). Catalysed by nucleoside-diphosphate kinase: BFS01_03390.

## Guanine ribonucleotide biosynthesis, IMP => GDP,GTP (module M00050, complete in this genome)
Step 1: IMP => Xanthosine 5'-phosphate. IMP + NAD+ + H2O <=> Xanthosine 5'-phosphate + NADH + H+ (R01130, EC 1.1.1.205). Catalysed by IMP dehydrogenase: BFS01_14395.
Step 2: Xanthosine 5'-phosphate => GMP. ATP + Xanthosine 5'-phosphate + Ammonia <=> AMP + Diphosphate + GMP (R01230, EC 6.3.5.2). Catalysed by GMP synthase (glutamine-hydrolysing): BFS01_14350. Alternatively: ATP + Xanthosine 5'-phosphate + L-Glutamine + H2O <=> AMP + Diphosphate + GMP + L-Glutamate (R01231, EC 6.3.5.2). Catalysed by GMP synthase (glutamine-hydrolysing): BFS01_14350.
Step 3: GMP <=> GDP. ATP + GMP <=> ADP + GDP (R00332, EC 2.7.4.8). Catalysed by guanylate kinase: BFS01_02310.
Step 4: GDP <=> GTP. ATP + GDP <=> ADP + GTP (R00330, EC 2.7.4.6). Catalysed by nucleoside-diphosphate kinase: BFS01_03390.

## Pyrimidine ribonucleotide biosynthesis, UMP => UDP/UTP,CDP/CTP (module M00052, complete in this genome)
Step 1: UMP <=> UDP. ATP + UMP <=> ADP + UDP (R00158, EC 2.7.4.22). Catalysed by uridylate kinase: BFS01_05630.
Step 2: UDP <=> UTP. ATP + UDP <=> ADP + UTP (R00156, EC 2.7.4.6). Catalysed by nucleoside-diphosphate kinase: BFS01_03390.
Step 3: UTP => CTP. ATP + UTP + Ammonia <=> ADP + Orthophosphate + CTP (R00571, EC 6.3.4.2). Catalysed by CTP synthase: BFS01_05515. Alternatively: ATP + UTP + L-Glutamine + H2O <=> ADP + Orthophosphate + CTP + L-Glutamate (R00573, EC 6.3.4.2). Catalysed by CTP synthase: BFS01_05515.
Step 4: CTP <=> CDP. ATP + CDP <=> ADP + CTP (R00570, EC 2.7.4.6). Catalysed by nucleoside-diphosphate kinase: BFS01_03390.

## Adenine ribonucleotide biosynthesis, IMP => ADP,ATP (module M00049, complete in this genome)
Step 1: IMP => N6-(1,2-Dicarboxyethyl)-AMP. GTP + IMP + L-Aspartate <=> GDP + Orthophosphate + N6-(1,2-Dicarboxyethyl)-AMP (R01135, EC 6.3.4.4). Catalysed by adenylosuccinate synthase: BFS01_08090.
Step 2: N6-(1,2-Dicarboxyethyl)-AMP => AMP. N6-(1,2-Dicarboxyethyl)-AMP <=> Fumarate + AMP (R01083, EC 4.3.2.2). Catalysed by adenylosuccinate lyase: BFS01_04120.
Step 3: AMP <=> ADP. ATP + AMP <=> 2 ADP (R00127, EC 2.7.4.3). Catalysed by adenylate kinase: BFS01_03530, BFS01_05865.
Step 4: ADP <=> ATP. ATP + NDP <=> ADP + Nucleoside triphosphate (R00331, EC 2.7.4.6). Catalysed by nucleoside-diphosphate kinase: BFS01_03390.

## Adenine ribonucleotide degradation, AMP => Urate (module M00958, partly present)
Step 1: AMP => IMP. Reaction R00181. No gene is listed for this step.
Step 2: IMP => Inosine. IMP + H2O <=> Inosine + Orthophosphate (R01126, EC 3.1.3.5). Catalysed by 5'/3'-nucleotidase: BFS01_04300.
Step 3: From the substrate of step 1: AMP => Adenosine. AMP + H2O <=> Adenosine + Orthophosphate (R00183, EC 3.1.3.5). Catalysed by 5'/3'-nucleotidase: BFS01_04300.
Step 4: Adenosine => Inosine. Adenosine + H2O <=> Inosine + Ammonia (R01560, EC 3.5.4.4). Catalysed by purine-nucleoside/S-methyl-5'-thioadenosine phosphorylase / adenosine deaminase: BFS01_07345.
Step 5: Inosine <=> Hypoxanthine. Inosine + Orthophosphate <=> Hypoxanthine + alpha-D-Ribose 1-phosphate (R01863, EC 2.4.2.1). Catalysed by purine-nucleoside/S-methyl-5'-thioadenosine phosphorylase / adenosine deaminase: BFS01_07345.
Step 6: Hypoxanthine => Xanthine. Hypoxanthine + NAD+ + H2O <=> Xanthine + NADH + H+ (R01768, EC 1.17.1.4). Catalysed by xanthine dehydrogenase small subunit: BFS01_01800.
Step 7: Xanthine => Urate. Xanthine + NAD+ + H2O <=> Urate + NADH + H+ (R02103, EC 1.17.1.4). Catalysed by xanthine dehydrogenase small subunit: BFS01_01800.

## Guanine ribonucleotide degradation, GMP => Urate (module M00959, partly present)
Step 1: GMP => Guanosine. GMP + H2O <=> Guanosine + Orthophosphate (R01227, EC 3.1.3.5). Catalysed by 5'/3'-nucleotidase: BFS01_04300.
Step 2: Guanosine <=> Guanine. Guanosine + Orthophosphate <=> Guanine + alpha-D-Ribose 1-phosphate (R02147, EC 2.4.2.1). Catalysed by purine-nucleoside/S-methyl-5'-thioadenosine phosphorylase / adenosine deaminase: BFS01_07345.
Step 3: Guanine => Xanthine. Guanine + H2O <=> Xanthine + Ammonia (R01676, EC 3.5.4.3). Catalysed by guanine deaminase: BFS01_01825.
Step 4: Xanthine => Urate. Reaction R02103 (BFS01_01800), as in step 7 of module M00958.

## Further reactions
* AMP => Adenine. AMP + H2O <=> Adenine + D-Ribose 5-phosphate (R00182, EC 3.2.2.4). Catalysed by AMP nucleosidase: BFS01_03080.
* Adenine <=> AMP. AMP + Diphosphate <=> Adenine + 5-Phospho-alpha-D-ribose 1-diphosphate (R00190, EC 2.4.2.7). Catalysed by adenine phosphoribosyltransferase: BFS01_07400.
* Adenine => Hypoxanthine. Adenine + H2O <=> Hypoxanthine + Ammonia (R01244, EC 3.5.4.2). Catalysed by adenine deaminase: BFS01_13160.
* Hypoxanthine => IMP. IMP + Diphosphate <=> Hypoxanthine + 5-Phospho-alpha-D-ribose 1-diphosphate (R01132, EC 2.4.2.8). Catalysed by hypoxanthine phosphoribosyltransferase: BFS01_09460.
* dGTP => Deoxyguanosine. dGTP + H2O <=> Deoxyguanosine + Triphosphate (R01856, EC 3.1.5.1). Catalysed by dGTPase: BFS01_04250.
* dGMP => Deoxyguanosine. dGMP + H2O <=> Deoxyguanosine + Orthophosphate (R01968, EC 3.1.3.5, 3.1.3.89). Catalysed by 5'/3'-nucleotidase: BFS01_04300; 5'-nucleotidase: BFS01_03265.
* Guanine => GMP. GMP + Diphosphate <=> Guanine + 5-Phospho-alpha-D-ribose 1-diphosphate (R01229, EC 2.4.2.22, 2.4.2.8). Catalysed by hypoxanthine phosphoribosyltransferase: BFS01_09460; xanthine phosphoribosyltransferase: BFS01_05075.
* dGMP <=> dGDP. ATP + dGMP <=> ADP + dGDP (R02090, EC 2.7.4.8). Catalysed by guanylate kinase: BFS01_02310.
* Uracil => UMP. UMP + Diphosphate <=> Uracil + 5-Phospho-alpha-D-ribose 1-diphosphate (R00966, EC 2.4.2.9). Catalysed by uracil phosphoribosyltransferase: BFS01_15210.
* UMP => Uridine. UMP + H2O <=> Uridine + Orthophosphate (R00963, EC 3.1.3.5). Catalysed by 5'/3'-nucleotidase: BFS01_04300.
* CMP => Cytidine. CMP + H2O <=> Cytidine + Orthophosphate (R00511, EC 3.1.3.5). Catalysed by 5'/3'-nucleotidase: BFS01_04300.
* CMP <=> CDP. ATP + CMP <=> ADP + CDP (R00512, EC 2.7.4.25). Catalysed by CMP/dCMP kinase: BFS01_00115.
* dUMP => dUDP. ATP + dUMP <=> ADP + dUDP (R02098, EC 2.7.4.9). Catalysed by dTMP kinase: BFS01_04825.
* dUMP => Deoxyuridine. dUMP + H2O <=> Deoxyuridine + Orthophosphate (R02102, EC 3.1.3.5, 3.1.3.89). Catalysed by 5'/3'-nucleotidase: BFS01_04300; 5'-nucleotidase: BFS01_03265.
* dCMP => Deoxycytidine. dCMP + H2O <=> Deoxycytidine + Orthophosphate (R01664, EC 3.1.3.5, 3.1.3.89). Catalysed by 5'/3'-nucleotidase: BFS01_04300; 5'-nucleotidase: BFS01_03265.
* dCMP <=> dCDP. ATP + dCMP <=> ADP + dCDP (R01665, EC 2.7.4.25). Catalysed by CMP/dCMP kinase: BFS01_00115.
* dCTP => dUTP. dCTP + H2O <=> dUTP + Ammonia (R02325, EC 3.5.4.13). Catalysed by dCTP deaminase: BFS01_01605.
* dTMP => Thymidine. dTMP + H2O <=> Thymidine + Orthophosphate (R01569, EC 3.1.3.5, 3.1.3.89). Catalysed by 5'/3'-nucleotidase: BFS01_04300; 5'-nucleotidase: BFS01_03265.
* dTTP => dTMP. dTTP + H2O <=> dTMP + Diphosphate (R11323, EC 3.6.1.9, 3.6.1.-). Catalysed by nucleoside triphosphate diphosphatase: BFS01_05180; nucleoside triphosphate pyrophosphatase: BFS01_01335, BFS01_09850.
* Adenosine <=> Adenine. Adenosine + Orthophosphate <=> Adenine + alpha-D-Ribose 1-phosphate (R01561, EC 2.4.2.1). Catalysed by purine-nucleoside/S-methyl-5'-thioadenosine phosphorylase / adenosine deaminase: BFS01_07345.
* Xanthine => Xanthosine 5'-phosphate. Xanthosine 5'-phosphate + Diphosphate <=> Xanthine + 5-Phospho-alpha-D-ribose 1-diphosphate (R02142, EC 2.4.2.22, 2.4.2.8). Catalysed by hypoxanthine phosphoribosyltransferase: BFS01_09460; xanthine phosphoribosyltransferase: BFS01_05075.
* Xanthosine 5'-phosphate => Xanthosine. Xanthosine 5'-phosphate + H2O <=> Xanthosine + Orthophosphate (R02719, EC 3.1.3.5). Catalysed by 5'/3'-nucleotidase: BFS01_04300.
* ATP => AMP. ATP + H2O <=> AMP + Diphosphate (R00087, EC 3.6.1.9). Catalysed by nucleoside triphosphate diphosphatase: BFS01_05180.
* GTP => GMP. GTP + H2O <=> GMP + Diphosphate (R00426, EC 3.6.1.9). Catalysed by nucleoside triphosphate diphosphatase: BFS01_05180.
* UTP => UMP. UTP + H2O <=> UMP + Diphosphate (R00662, EC 3.6.1.9, 3.6.1.-). Catalysed by nucleoside triphosphate diphosphatase: BFS01_05180; nucleoside triphosphate pyrophosphatase: BFS01_01335, BFS01_09850.
* CTP => CMP. CTP + H2O <=> CMP + Diphosphate (R00515, EC 3.6.1.9, 3.6.1.-). Catalysed by nucleoside triphosphate diphosphatase: BFS01_05180; nucleoside triphosphate pyrophosphatase: BFS01_01335, BFS01_09850.
* XTP => Xanthosine 5'-phosphate. XTP + H2O <=> Xanthosine 5'-phosphate + Diphosphate (R02720, EC 3.6.1.66). Catalysed by XTP/dITP diphosphohydrolase: BFS01_00810.
* dIDP <=> dITP. ATP + dIDP <=> ADP + dITP (R03530, EC 2.7.4.6). Catalysed by nucleoside-diphosphate kinase: BFS01_03390.
* dITP => 2'-Deoxyinosine 5'-phosphate. dITP + H2O <=> 2'-Deoxyinosine 5'-phosphate + Diphosphate (R03531, EC 3.6.1.66). Catalysed by XTP/dITP diphosphohydrolase: BFS01_00810.
* 2'-Deoxyinosine 5'-phosphate => Deoxyinosine. 2'-Deoxyinosine 5'-phosphate + H2O <=> Deoxyinosine + Orthophosphate (R12958, EC 3.1.3.5, 3.1.3.89). Catalysed by 5'/3'-nucleotidase: BFS01_04300; 5'-nucleotidase: BFS01_03265.
* IDP <=> ITP. ATP + IDP <=> ADP + ITP (R00722, EC 2.7.4.6). Catalysed by nucleoside-diphosphate kinase: BFS01_03390.
* dAMP <=> dADP. ATP + dAMP <=> ADP + dADP (R01547, EC 2.7.4.3). Catalysed by adenylate kinase: BFS01_03530, BFS01_05865.
* dAMP => Deoxyadenosine. dAMP + H2O <=> Deoxyadenosine + Orthophosphate (R02088, EC 3.1.3.5, 3.1.3.89). Catalysed by 5'/3'-nucleotidase: BFS01_04300; 5'-nucleotidase: BFS01_03265.

## Modules complete in this genome
* Adenine ribonucleotide biosynthesis, IMP => ADP,ATP (M00049)
* Guanine ribonucleotide biosynthesis, IMP => GDP,GTP (M00050)
* Pyrimidine ribonucleotide biosynthesis, UMP => UDP/UTP,CDP/CTP (M00052)
* Deoxyribonucleotide biosynthesis, ADP/GDP/CDP/UDP => dATP/dGTP/dCTP/dUTP (M00053)
* Pyrimidine deoxyribonucleotide biosynthesis, UDP => dTTP (M00938)
